EMBL GEMs Scardovia wiggsiae F0424: Amino Acid Metabolism
Organism: Scardovia wiggsiae F0424
3 reactions and 1 gene.
The model file names no subsystems; reactions are grouped by the subsystem or pathway that their identifiers have in BiGG, VMH, KEGG or MetaCyc, so a group may be only a fragment of its pathway.

reaction | equation | compartment | EC | gene rule | PMID
PACCOAL2: Phenylacetate-CoA ligase (hydroxyphenylacetate) | ATP + CoA + 4-Hydroxyphenylacetate → AMP + Diphosphate + 4 Hydroxyphenylacetyl CoA C29H42N7O18P3S | cytosol | 6.2.1.- | - | -
PLPS: Pyridoxal-5-phosphate synthase | Glyceraldehyde 3-phosphate + L-Glutamine + Alpha-D-Ribose 5-phosphate → L-Glutamate + H+ + 3 H2O + Phosphate + Pyridoxal 5'-phosphate | cytosol | - | - | -
ORNTAC: Ornithine transacetylase | N2-Acetyl-L-ornithine + L-Glutamate ⇌ N-Acetyl-L-glutamate + Ornithine | cytosol | 2.3.1.35 | WP_007147618.1 | -